One subsystem of HT29 (SysBioChalmers/EnzymeConstrained_humanModels), a genome-scale metabolic model of Homo sapiens: 1704 reactions and 348 genes (part 7 of 9).

- isoleucine [lysosome] => isoleucine [cytosol]. HMR_5065, encoded by SLC36A1. PMID 11004451, 11078698, 11311135, 11742806, 16785209, 911815.
- threonine [lysosome] => threonine [cytosol]. HMR_5066, encoded by SLC36A1. PMID 911815.
- glutamate [lysosome] => glutamate [cytosol]. HMR_5067, encoded by SLC36A1.
- apoA1 [extracellular] => apoA1 [lysosome]. HMR_5204, no gene assigned. PMID 12006608.
- haptoglobin [extracellular] => haptoglobin [lysosome]. HMR_5214, no gene assigned.
- H+ [cytosol] + N-acetylneuraminate [cytosol] <=> H+ [lysosome] + N-acetylneuraminate [lysosome]. HMR_7196, encoded by SLC17A5.
- heparan sulfate proteoglycan [extracellular] => heparan sulfate proteoglycan [lysosome]. HMR_7224, no gene assigned.
- keratan sulfate I [extracellular] => keratan sulfate I [lysosome]. HMR_7374, no gene assigned.
- keratan sulfate II (core 2-linked) [extracellular] => keratan sulfate II (core 2-linked) [lysosome]. HMR_7454, no gene assigned.
- keratan sulfate II (core 4-linked) [extracellular] => keratan sulfate II (core 4-linked) [lysosome]. HMR_7483, no gene assigned.
- chondroitin sulfate B - dermatan sulfate (IdoA2S-GalNAc4S) proteoglycan [extracellular] => chondroitin sulfate B - dermatan sulfate (IdoA2S-GalNAc4S) proteoglycan [lysosome]. HMR_7512, no gene assigned.
- chondroitin sulfate C (GalNAc6S-GlcA) proteoglycan [extracellular] => chondroitin sulfate C (GalNAc6S-GlcA) proteoglycan [lysosome]. HMR_7524, no gene assigned.
- chondroitin sulfate D (GlcNAc6S-GlcA2S) proteoglycan [extracellular] => chondroitin sulfate D (GlcNAc6S-GlcA2S) proteoglycan [lysosome]. HMR_7540, no gene assigned.
- chondroitin sulfate E (GalNAc4,6diS-GlcA) proteoglycan [extracellular] => chondroitin sulfate E (GalNAc4,6diS-GlcA) proteoglycan [lysosome]. HMR_7556, no gene assigned.
- hyaluronate [extracellular] => hyaluronate [lysosome]. HMR_7570, no gene assigned.
- PA6 [extracellular] => PA6 [lysosome]. HMR_7581, no gene assigned.
- n2m2nmasn [extracellular] => n2m2nmasn [lysosome]. HMR_7584, no gene assigned.
- AMP [cytosol] <=> AMP [lysosome]. HMR 7711, no gene assigned.
- CMP [cytosol] <=> CMP [lysosome]. HMR 7720, no gene assigned.
- dTMP [cytosol] <=> dTMP [lysosome]. HMR 7724, no gene assigned.
- CoA [cytosol] <=> CoA [lysosome]. HMR_7730, no gene assigned.
- H2O2 [cytosol] <=> H2O2 [lysosome]. HMR_7762, no gene assigned.
- ATP [cytosol] + 3 H+ [cytosol] + H2O [cytosol] => ADP [cytosol] + 4 H+ [lysosome] + Pi [cytosol]. HMR_7799, encoded by ATP6V0A1 or ATP6V1H or ATP6AP1 or TCIRG1 or ATP6V0B or ATP6V0D1 or ATP6V0A2 or ATP6V0C.
- 10-formyl-THF-glu(7) [cytosol] => 10-formyl-THF-glu(7) [lysosome]. HMR_7924, no gene assigned.
- heptaglutamyl-folate(DHF) [cytosol] => heptaglutamyl-folate(DHF) [lysosome]. HMR_8125, no gene assigned.
- heptaglutamyl-folate(THF) [cytosol] => heptaglutamyl-folate(THF) [lysosome]. HMR_8127, no gene assigned.
- alpha-GalNAc-globoside [cytosol] <=> alpha-GalNAc-globoside [lysosome]. HMR_8200, no gene assigned.
- globoside [cytosol] <=> globoside [lysosome]. HMR_8203, no gene assigned.
- sulfatide galactocerebroside [cytosol] <=> sulfatide galactocerebroside [lysosome]. HMR_8208, no gene assigned.
- digalactosylceramide [cytosol] <=> digalactosylceramide [lysosome]. HMR_8216, no gene assigned.
- maltotriose [cytosol] <=> maltotriose [lysosome]. HMR 8590, no gene assigned.
- methanol [cytosol] <=> methanol [lysosome]. HMR_8753, no gene assigned.
- UDP [cytosol] <=> UDP [lysosome]. HMR_8858, no gene assigned.
- glucuronate [cytosol] + H+ [cytosol] <=> glucuronate [lysosome] + H+ [lysosome]. HMR_8887, encoded by SLC17A5.
- H+ [cytosol] + L-iduronic acid [cytosol] <=> H+ [lysosome] + L-iduronic acid [lysosome]. HMR_8908, encoded by SLC17A5.
- CDP-diacylglycerol-LD-PI pool [lysosome] => CDP-diacylglycerol-LD-PI pool [endoplasmic reticulum]. HMR_0612, no gene assigned.
- PI pool [lysosome] => PI pool [endoplasmic reticulum]. HMR_5250, no gene assigned.
- [protein]-L-asparagine [lysosome] <=> [protein]-L-asparagine [endoplasmic reticulum]. HMR_7284, no gene assigned.
- (4Z,7Z,10Z,13Z,16Z)-DPA [lysosome] => (4Z,7Z,10Z,13Z,16Z)-DPA [cytosol]. HMR_9744, no gene assigned.
- stearidonic acid [lysosome] => stearidonic acid [cytosol]. HMR_9793, encoded by SLC27A5.
- ceramide pool [cytosol] => ceramide pool [Golgi apparatus]. HMR_0731, encoded by CERT1.
- PC-LD pool [cytosol] <=> PC-LD pool [Golgi apparatus]. HMR_0734, no gene assigned.
- UDP-galactose [cytosol] + UMP [Golgi apparatus] <=> UDP-galactose [Golgi apparatus] + UMP [cytosol]. HMR_0918, encoded by SLC35A3 or SLC35D2 or SLC35B4.
- UMP [cytosol] <=> UMP [lysosome]. HMR 7715, no gene assigned.
- UDP-glucuronate [cytosol] + UMP [Golgi apparatus] <=> UDP-glucuronate [Golgi apparatus] + UMP [cytosol]. HMR_7204, no gene assigned.
- UDP-N-acetyl-D-galactosamine [cytosol] + UMP [Golgi apparatus] <=> UDP-N-acetyl-D-galactosamine [Golgi apparatus] + UMP [cytosol]. HMR_7433, encoded by SLC35A2.
- UDP-N-acetylglucosamine [cytosol] + UMP [Golgi apparatus] <=> UDP-N-acetylglucosamine [Golgi apparatus] + UMP [cytosol]. HMR_7434, encoded by SLC35D2.
- UDP-glucuronate [cytosol] + UMP [endoplasmic reticulum] <=> UDP-glucuronate [endoplasmic reticulum] + UMP [cytosol]. HMR_4880, encoded by SLC35D1. PMID 9759482.
- cholesterol [cytosol] <=> cholesterol [Golgi apparatus]. HMR 1916, encoded by HDLBP or NPC1.
- H2O [cytosol] <=> H2O [Golgi apparatus]. HMR_4892, no gene assigned.
- Xyl-L-Ser-[protein] [endoplasmic reticulum] => Xyl-L-Ser-[protein] [Golgi apparatus]. HMR_7201, no gene assigned.
- CMP [Golgi apparatus] + CMP-N-acetylneuraminate [cytosol] <=> CMP [cytosol] + CMP-N-acetylneuraminate [Golgi apparatus]. HMR_7693, encoded by SLC35A1.
- GDP-L-fucose [cytosol] + GMP [Golgi apparatus] <=> GDP-L-fucose [Golgi apparatus] + GMP [cytosol]. HMR_7733, encoded by SLC35C1.
- GMP [cytosol] <=> GMP [lysosome]. HMR 7727, no gene assigned.
- PAPS [cytosol] <=> PAPS [Golgi apparatus]. HMR_7740, encoded by SLC35B2.
- GDP [cytosol] + H+ [cytosol] <=> GDP [Golgi apparatus] + H+ [Golgi apparatus]. HMR_7743, encoded by KPNA6 or XPO7 or XPO6.
- cGMP [cytosol] <=> cGMP [Golgi apparatus]. HMR 8084, no gene assigned.
- cAMP [cytosol] <=> cAMP [Golgi apparatus]. HMR 8086, no gene assigned.
- glucosylceramide pool [cytosol] <=> glucosylceramide pool [Golgi apparatus]. HMR_8146, encoded by CERT1.
- N-acetylgalactosamine [cytosol] <=> N-acetylgalactosamine [Golgi apparatus]. HMR_8193, no gene assigned.
- alpha-GalNAc-globoside [cytosol] <=> alpha-GalNAc-globoside [Golgi apparatus]. HMR_8199, no gene assigned.
- sulfatide galactocerebroside [cytosol] <=> sulfatide galactocerebroside [Golgi apparatus]. HMR_8207, no gene assigned.
- digalactosylceramidesulfate [cytosol] <=> digalactosylceramidesulfate [Golgi apparatus]. HMR_8213, no gene assigned.
- [protein]-L-serine [Golgi apparatus] <=> [protein]-L-serine [lysosome]. HMR 7432, no gene assigned.
- [protein]-L-serine [lysosome] <=> [protein]-L-serine [endoplasmic reticulum]. HMR 7198, no gene assigned.
- (alpha-D-mannosyl)8-beta-D-mannosyl-diacetylchitobiosyl-L-asparagine (protein) [endoplasmic reticulum] => (alpha-D-mannosyl)8-beta-D-mannosyl-diacetylchitobiosyl-L-asparagine (protein) [Golgi apparatus]. HMR_7307, no gene assigned.
- PC-LD pool [cytosol] <=> PC-LD pool [endoplasmic reticulum]. HMR_0461, encoded by PCTP.
- ceramide pool [cytosol] <=> ceramide pool [endoplasmic reticulum]. HMR_0730, encoded by VAPA or CERT1 or VAPB or CSNK1G2 or PPM1L. PMID 10856719.
- glucosylceramide pool [cytosol] => glucosylceramide pool [endoplasmic reticulum]. HMR_0768, encoded by CERT1. PMID 10856719.
- 2 H+ [cytosol] + prostaglandin G1 [cytosol] <=> H2O [endoplasmic reticulum] + prostaglandin H1 [cytosol]. Prostaglandin-Endoperoxide Synthase (EC 1.14.99.1), encoded by PTGS2 or PTGS1.
- 7alpha-hydroxycholest-4-en-3-one [cytosol] <=> 7alpha-hydroxycholest-4-en-3-one [endoplasmic reticulum]. HMR_1672, no gene assigned. PMID 12543708.
- bilirubin [cytosol] <=> bilirubin [endoplasmic reticulum]. HMR_4765, no gene assigned. PMID 12883891, 12856180, 11023036, 1554704, 18021224, 4553030, 793184, 8725559, 8781017, 12739169.
- glucose-6-phosphate [cytosol] <=> glucose-6-phosphate [endoplasmic reticulum]. HMR_4856, encoded by GPI or SLC37A4. PMID 11879177, 12062448.
- UDP-glucose [cytosol] <=> UDP-glucose [endoplasmic reticulum]. HMR_4878, no gene assigned. PMID 7050120.
- UDP-N-acetylglucosamine [cytosol] + UMP [endoplasmic reticulum] => UDP-N-acetylglucosamine [endoplasmic reticulum] + UMP [cytosol]. HMR_4881, encoded by SLC35D2. PMID 12759756, 17466261, 9759482.
- O2 [cytosol] <=> O2 [endoplasmic reticulum]. HMR_4894, no gene assigned.
- ADP [endoplasmic reticulum] + ATP [cytosol] => ADP [cytosol] + ATP [endoplasmic reticulum]. HMR_4906, encoded by NME1-NME2 or NME3 or NME4 or NME7 or AK9 or NME6 or NME1 or NME2. PMID 1459, 18406340, 8132483, 14598172.
- UDP-galactose [cytosol] + UMP [endoplasmic reticulum] => UDP-galactose [endoplasmic reticulum] + UMP [cytosol]. HMR 6385, encoded by SLC35A2. PMID 12759756.
- glucose-6-phosphate [cytosol] + Pi [endoplasmic reticulum] => glucose-6-phosphate [endoplasmic reticulum] + Pi [cytosol]. HMR_6386, encoded by SLC37A4. PMID 12811562.
- retinol [cytosol] <=> retinol [endoplasmic reticulum]. HMR 6629, no gene assigned.
- dolichol [cytosol] <=> dolichol [endoplasmic reticulum]. HMR_7262, no gene assigned.
- dolichyl-phosphate-D-mannose [cytosol] => dolichyl-phosphate-D-mannose [endoplasmic reticulum]. HMR_7272, no gene assigned.
- G00006 [cytosol] => G00006 [endoplasmic reticulum]. HMR_7273, no gene assigned.
- FADH2 [cytosol] => FADH2 [endoplasmic reticulum]. HMR_7789, no gene assigned.
- estrone-glucuronide [cytosol] <=> estrone-glucuronide [endoplasmic reticulum]. HMR_7963, no gene assigned.
- androsterone-glucuronide [cytosol] <=> androsterone-glucuronide [endoplasmic reticulum]. HMR_7966, no gene assigned.
- etiocholan-3alpha-ol-17-one 3-glucuronide [cytosol] <=> etiocholan-3alpha-ol-17-one 3-glucuronide [endoplasmic reticulum]. HMR_7981, no gene assigned.
- 16-glucuronide-estriol [cytosol] <=> 16-glucuronide-estriol [endoplasmic reticulum]. HMR_7985, no gene assigned.
- 5alpha-dihydrotestosterone-glucuronide [cytosol] <=> 5alpha-dihydrotestosterone-glucuronide [endoplasmic reticulum]. HMR_7989, no gene assigned.
- ebastine [cytosol] <=> ebastine [endoplasmic reticulum]. HMR_8058, no gene assigned.
- sphingosine-1-phosphate [cytosol] <=> sphingosine-1-phosphate [endoplasmic reticulum]. HMR_8234, no gene assigned.
- sphinganine-1-phosphate [cytosol] <=> sphinganine-1-phosphate [endoplasmic reticulum]. HMR_8239, no gene assigned.
- D-glucurono-6,3-lactone [cytosol] <=> D-glucurono-6,3-lactone [endoplasmic reticulum]. HMR_8350, no gene assigned.
- testosterone glucuronide [cytosol] <=> testosterone glucuronide [endoplasmic reticulum]. HMR_8851, no gene assigned.
- thromboxane A2 [cytosol] <=> thromboxane A2 [endoplasmic reticulum]. HMR_8855, no gene assigned.
- leukotriene B4 [cytosol] <=> leukotriene B4 [endoplasmic reticulum]. HMR_8915, no gene assigned.
- etiocholanolone [cytosol] <=> etiocholanolone [endoplasmic reticulum]. HMR 9177, no gene assigned.
- glycophosphatidylinositol-(GPI)-anchored-protein-precursor [endoplasmic reticulum] <=> glycophosphatidylinositol-(GPI)-anchored-protein-precursor [cytosol]. HMR_9732, no gene assigned.
- glycophosphatidylinositol-(GPI)-anchored-protein-precursor [cytosol] <=> glycophosphatidylinositol-(GPI)-anchored-protein-precursor [extracellular]. HMR_9731, no gene assigned.
- acetyl-CoA [cytosol] <=> acetyl-CoA [endoplasmic reticulum]. Acetyl Coenzyme A Transport, encoded by SLC33A1.
- ATP [cytosol] + H2O [cytosol] => ADP [cytosol] + H+ [lysosome] + Pi [cytosol]. V-Type ATPase, H+ Transporting, Lysosomal (EC 3.6.3.14), encoded by ((ATP6V0A1 and ATP6V0E1 and ATP6V0B and ATP6V0D1 and ATP6V0C) or (TCIRG1 and ATP6V0E1 and ATP6V0B and ATP6V0D1 and ATP6V0C) or (ATP6V0E1 and ATP6V0B and ATP6V0D1 and ATP6V0A2 and ATP6V0C)) and ((ATP6V1H and ATP6V1D and ATP6V1A and ATP6V1B1 and ATP6V1F and ATP6V1G1 and ATP6V1C1 and ATP6V1E2) or (ATP6V1H and ATP6V1D and ATP6V1A and ATP6V1F and ATP6V1G1 and ATP6V1C2 and ATP6V1B2 and ATP6V1E2) or (ATP6V1H and ATP6V1D and ATP6V1A and ATP6V1F and ATP6V1E1 and ATP6V1G1 and ATP6V1B2 and ATP6V1C1) or (ATP6V1H and ATP6V1D and ATP6V1A and ATP6V1B1 and ATP6V1F and ATP6V1E1 and ATP6V1G1 and ATP6V1C1) or (ATP6V1H and ATP6V1D and ATP6V1A and ATP6V1B1 and ATP6V1F and ATP6V1G1 and ATP6V1C2 and ATP6V1E2) or (ATP6V1H and ATP6V1D and ATP6V1A and ATP6V1B1 and ATP6V1F and ATP6V1E1 and ATP6V1G1 and ATP6V1C2) or (ATP6V1H and ATP6V1D and ATP6V1A and ATP6V1F and ATP6V1E1 and ATP6V1G1 and ATP6V1C2 and ATP6V1B2) or (ATP6V1H and ATP6V1D and ATP6V1A and ATP6V1F and ATP6V1G1 and ATP6V1B2 and ATP6V1C1 and ATP6V1E2)). PMID 10224039, 12628346.
- bilirubin-bisglucuronoside [cytosol] <=> bilirubin-bisglucuronoside [endoplasmic reticulum]. Glucuronidated Compound Transport, no gene assigned.
- ATP [endoplasmic reticulum] + bilirubin-bisglucuronoside [endoplasmic reticulum] + H2O [endoplasmic reticulum] => ADP [endoplasmic reticulum] + bilirubin-bisglucuronoside [extracellular] + H+ [endoplasmic reticulum] + Pi [endoplasmic reticulum]. HMR_1895, encoded by ABCC1 or ABCC3. PMID 16983557, 16847695.
- ATP [cytosol] + biotin [extracellular] + H2O [cytosol] + Na+ [extracellular] => ADP [cytosol] + biotin [cytosol] + H+ [cytosol] + Na+ [cytosol] + Pi [cytosol]. Biotin Transport via Sodium Symport, encoded by SLC5A6. PMID 10329687, 10334869, 12646417, 15561972, 9516450.
- glycochenodeoxycholate [extracellular] <=> glycochenodeoxycholate [cytosol]. Bile Acid Intracellular Transport (EC 1.14.19.1), no gene assigned.
- farnesyl-PP [peroxisome] <=> farnesyl-PP [endoplasmic reticulum]. Lipid, Flip-Flop Intracellular Transport (EC 6.3.2.17), no gene assigned. PMID 12121718, 12840657, 14713247.
- ATP [cytosol] + H2O [cytosol] + lipoic acid [extracellular] + Na+ [extracellular] => ADP [cytosol] + H+ [cytosol] + lipoic acid [cytosol] + Na+ [cytosol] + Pi [cytosol]. Transport of Lipoate  via Sodium Symport, encoded by SLC5A6. PMID 10329687, 10334869, 12646417, 15561972, 9516450.
- Na+ [extracellular] <=> Na+ [cytosol]. Sodium Transport (Uniport), encoded by SLC5A1 or SLC5A3. PMID 10893432, 11024018, 11034615, 12679487, 12748858, 1372904, 15546855, 2490366, 7537337, 7789985, 8063771, 8559252, 8806637, 9341168.
- Na+ [cytosol] + NH4+ [extracellular] <=> Na+ [extracellular] + NH4+ [cytosol]. Sodium/Ammonium Proton Antiporter, encoded by SLC9A3 or SLC9A1. PMID 10444453, 12845533, 2536298, 2581505, 7631746, 8199403, 8595899.
- ATP [cytosol] + H2O [cytosol] + PE-LD pool [cytosol] => ADP [cytosol] + H+ [cytosol] + PE-LD pool [mitochondria] + Pi [cytosol]. Phosphatidylethanolamine Flippase (EC 3.6.3.1), encoded by ATP8A1. PMID 10198212, 10856717, 11353404.
- Pi [endoplasmic reticulum] <=> Pi [cytosol]. Phosphate Transport, Endoplasmic Reticulum, encoded by SLC37A4. PMID 11879177.
- ATP [cytosol] + H2O [cytosol] + Na+ [extracellular] + pantothenate [extracellular] => ADP [cytosol] + H+ [cytosol] + Na+ [cytosol] + pantothenate [cytosol] + Pi [cytosol]. Pantothenate Sodium Symporter Ii, encoded by SLC5A6. PMID 10329687, 10334869, 12646417, 15561972, 9516450.
- 2(S)-pristanal [peroxisome] <=> 2(S)-pristanal [cytosol]. Transport of Pristanal, Peroxisomal, no gene assigned.
- ATP [cytosol] + H2O [cytosol] + PS-LD pool [cytosol] => ADP [cytosol] + H+ [cytosol] + Pi [cytosol] + PS-LD pool [mitochondria]. Phosphatidylserine Flippase, encoded by ATP8A1. PMID 10198212, 10856717, 11353404.
- Protein-Linked Serine Or Threonine Residue (O-Glycosylation Site) [Golgi apparatus] <=> Protein-Linked Serine Or Threonine Residue (O-Glycosylation Site) [lysosome]. Ser/Thr Transport (from Golgi to Lysosome), no gene assigned. PMID 10811962, 11161786.
- 2 H2O [mitochondria] + thiamin-PP [cytosol] => 2 H2O [cytosol] + thiamin-PP [mitochondria]. Thiamine Diphosphate Transport in via Anion Antiport, Mitochondria, no gene assigned. PMID 12014993.
- 3 H2O [extracellular] + thiamin-PPP [cytosol] => 3 H2O [cytosol] + thiamin-PPP [extracellular]. Thiamine Triphosphate Transport in via Anion Antiport, encoded by SLC19A1. PMID 10542220, 14770311.
- cholest-5-ene-3beta,7alpha,27-triol [cytosol] <=> cholest-5-ene-3beta,7alpha,27-triol [extracellular]. 27 Trihydroxy Cholesterol Transport, no gene assigned.
- stearidonic acid [lysosome] => stearidonic acid [endoplasmic reticulum]. Solute Carrier Family 27 (Fatty Acid Transporter), Member 5 Tcdb:4.C.1.1.5 Tcdb:4.C.1.1.8, encoded by SLC27A5. PMID 11023036, 12739169, 12856180, 12883891, 1554704, 18021224, 4553030, 793184, 8725559, 8781017.
- 1.5 Na+ [extracellular] + Pi [extracellular] <=> 1.5 Na+ [cytosol] + Pi [cytosol]. Phosphate Transport In/Out via Na+ Symporter, encoded by SLC20A1 or SLC20A2. PMID 12759754.
- O-acetylcarnitine [peroxisome] <=> O-acetylcarnitine [cytosol]. Transport of Acetylcarnitine from Peroxisomes to Cytosol, encoded by SLC25A20.
- O-acetylcarnitine [cytosol] <=> O-acetylcarnitine [mitochondria]. O-Acetylcarnintine Transport into Mitochondria via Diffusion (EC 3.1.3.2), encoded by SLC25A20. PMID 14598172, 977593.
- Na+ [cytosol] + O-acetylcarnitine [cytosol] <=> Na+ [extracellular] + O-acetylcarnitine [extracellular]. Transport of O-Acetylcarnitine, encoded by SLC22A5.
- 4,8-dimethylnonanoylcarnitine [peroxisome] <=> 4,8-dimethylnonanoylcarnitine [cytosol]. Transport of Dimethylnonanoylcarnitine from Peroxisomes to Cytosol, encoded by SLC25A20.
- ATP [cytosol] + H2O [cytosol] + Pristanoyl Coenzyme A [cytosol] => ADP [cytosol] + H+ [cytosol] + Pi [cytosol] + Pristanoyl Coenzyme A [peroxisome]. Transport of Pristanoylcoa from Cytosol to Peroxisomes., encoded by ABCD3. PMID 11356164.
- ATP [cytosol] + H2O [cytosol] + phytanoyl-CoA [cytosol] => ADP [cytosol] + H+ [cytosol] + phytanoyl-CoA [peroxisome] + Pi [cytosol]. Transport of Phytanoylcoa from Cytosol to Peroxisomes., encoded by ABCD3. PMID 11356164.
- ATP [cytosol] + H2O [cytosol] + stearoyl-CoA [cytosol] => ADP [cytosol] + H+ [cytosol] + Pi [cytosol] + stearoyl-CoA [peroxisome]. Transport of Stearoyl Coenzyme A from Cytosol to Peroxisomes, encoded by ABCD1.
- (6Z,9Z,12Z,15Z)-octadecatetraenoyl-CoA [cytosol] + ATP [cytosol] + H2O [cytosol] => ADP [cytosol] + H+ [cytosol] + Pi [cytosol] + (6Z,9Z,12Z,15Z)-octadecatetraenoyl-CoA [peroxisome]. Transport of Stearidonylcoa into Peroxisomes., encoded by ABCD1.
- ascorbate [extracellular] + ATP [cytosol] + H2O [cytosol] + 2 Na+ [extracellular] => ADP [cytosol] + ascorbate [cytosol] + H+ [cytosol] + 2 Na+ [cytosol] + Pi [cytosol]. Transport of L-Ascorbate by Svct1 Or Svct2 Transporter, encoded by SLC23A2 or SLC23A1. PMID 18094143, 11396616, 17222174.
- beta-alanine [extracellular] + H+ [extracellular] => beta-alanine [cytosol] + H+ [cytosol]. Transport of Beta Alanine by Pat1 in Renal And Intestinal Cells, encoded by SLC36A1. PMID 17123464, 18400692, 15345686, 18195088.
- H+ [lysosome] + histidine [lysosome] => H+ [cytosol] + histidine [cytosol]. Transport of L-Histidine by Hpt3 Or Hpt4 Peptide Transporters, encoded by SLC15A4. PMID 16289537, 12905028, 17681807.
- 2 PE-LD pool [cytosol] <=> 2 PE-LD pool [endoplasmic reticulum]. Transport of Lysophosphatidylethanolamine, encoded by FABP1. PMID 9555061, 9054409, 9082452.
- H+ [extracellular] + taurine [extracellular] => H+ [cytosol] + taurine [cytosol]. Transport of Taurine by Pat1, encoded by SLC36A1. PMID 19074966, 18195088, 18400692, 15345686, 17123464.
- H2O + FMN => Pi + riboflavin in the extracellular. Acid Phosphatase (FMN), Extracellular, encoded by ACP1.
- ATP [cytosol] + H2O [cytosol] + riboflavin [extracellular] => ADP [cytosol] + H+ [cytosol] + Pi [cytosol] + riboflavin [cytosol]. HMR_8730, encoded by SLC52A3.
- ATP [cytosol] + H2O [cytosol] + riboflavin [cytosol] => ADP [cytosol] + H+ [cytosol] + Pi [cytosol] + riboflavin [extracellular]. Secretion of Riboflavin, encoded by SLC52A2. PMID 21854757, 20463145.
- ubiquinone [cytosol] <=> ubiquinone [mitochondria]. Transport of Ubiquinone into Mitochondria, no gene assigned.
- L-cystathionine [extracellular] <=> L-cystathionine [cytosol]. Transport of Cystine, no gene assigned.
- ATP [cytosol] + H2O [cytosol] + heme [cytosol] => ADP [cytosol] + H+ [cytosol] + heme [extracellular] + Pi [cytosol]. Heme Transport by ABCg2, encoded by ABCG2.
- Na+ [cytosol] + O-propanoylcarnitine [cytosol] => Na+ [extracellular] + O-propanoylcarnitine [extracellular]. Transport of O-Propanoylcarnitine, encoded by SLC22A5.
- (6Z,9Z)-octadecadienoylcarnitine [cytosol] + Na+ [cytosol] => Na+ [extracellular] + (6Z,9Z)-octadecadienoylcarnitine [extracellular]. Transport of 6Z,9Z-Octadecadienoylcarnitine, encoded by SLC22A5.
- Na+ [cytosol] + octadecenoylcarnitine(5) [cytosol] => Na+ [extracellular] + octadecenoylcarnitine(5) [extracellular]. Transport of L-Oleoylcarnitine, encoded by SLC22A5.
- Na+ [cytosol] + stearoylcarnitine [cytosol] => Na+ [extracellular] + stearoylcarnitine [extracellular]. Transport of O-Octadecanoyl-R-Carnitine, encoded by SLC22A5.
- L-palmitoylcarnitine [cytosol] + Na+ [cytosol] => Na+ [extracellular] + L-palmitoylcarnitine [extracellular]. Transport of L-Palmitoylcarnitine, encoded by SLC22A5.
- Na+ [cytosol] + palmitoleoyl-carnitine [cytosol] => Na+ [extracellular] + palmitoleoyl-carnitine [extracellular]. Transport of Palmitoleoyl-Carnitine, encoded by SLC22A5.
- hippurate [cytosol] <=> hippurate [extracellular]. Transport of Hippurate (Benzoylglycine), Extracellular, no gene assigned.
- SAM [cytosol] <=> SAM [extracellular]. Transport of S-Adenosyl-L-Methionine, Paracellular Transport (EC 3.1.1.4), no gene assigned. PMID 15901349.
- 3alpha,12alpha-dihydroxy-5beta-cholanate [cytosol] + ATP [cytosol] + H2O [cytosol] => ADP [cytosol] + H+ [cytosol] + Pi [cytosol] + 3alpha,12alpha-dihydroxy-5beta-cholanate [extracellular]. Transport of Deoxycholate, encoded by ABCC3.
- 13(S)-HPODE [cytosol] <=> 13(S)-HPODE [extracellular]. Transport of 13(S)-HPODE, Diffusion, no gene assigned.
- ATP [cytosol] + H2O [cytosol] + taurodeoxycholate [cytosol] => ADP [cytosol] + H+ [cytosol] + Pi [cytosol] + taurodeoxycholate [extracellular]. Transport of Taurodeoxycholate, encoded by ABCC3.
- ATP [cytosol] + H2O [cytosol] + 5beta-cholestane-3alpha,7alpha,12alpha,24s,25-pentol [cytosol] => ADP [cytosol] + H+ [cytosol] + Pi [cytosol] + 5beta-cholestane-3alpha,7alpha,12alpha,24s,25-pentol [extracellular]. Transport of 5Beta-Cholestane-3Alpha, 7Alpha, 12Alpha, 24S, 25-Pentol, Active Transport, encoded by ABCC3.
- homogentisate [cytosol] <=> homogentisate [extracellular]. Transport of Homogentisate, no gene assigned.
- L-hydroxylysine [cytosol] <=> L-hydroxylysine [extracellular]. Transport of Erythro-5-Hydroxy-L-Lysinium, Diffusion, no gene assigned.
- P-Cresol [extracellular] => P-Cresol [cytosol]. P-Cresol Uptake into the Liver, no gene assigned. PMID 21343587.
- trehalose [extracellular] <=> trehalose [cytosol]. Transport of Trehalose, Reversible, no gene assigned. PMID 12065209.
- 1-Gamma-Linolenoyl-Cholesterol, Cholesterol-Ester (18:3, Delta 6, 9, 12) [extracellular] <=> 1-Gamma-Linolenoyl-Cholesterol, Cholesterol-Ester (18:3, Delta 6, 9, 12) [cytosol]. Transport of 1-Gamma-Linolenoyl-Cholesterol, Cholesterol-Ester (18:3, Delta 6, 9, 12), no gene assigned.
- 1-Gamma-Linolenoyl-Cholesterol, Cholesterol-Ester (18:3, Delta 6, 9, 12) [cytosol] <=> 1-Gamma-Linolenoyl-Cholesterol, Cholesterol-Ester (18:3, Delta 6, 9, 12) [lysosome]. Intracellular Transport of 1-Gamma-Linolenoyl-Cholesterol, Cholesterol-Ester (18:3, Delta 6, 9, 12), no gene assigned.
- 1-Linoleoyl-Cholesterol, Cholesterol-Ester (18:2, Delta 9, 12) [extracellular] <=> 1-Linoleoyl-Cholesterol, Cholesterol-Ester (18:2, Delta 9, 12) [cytosol]. Transport of 1-Gamma-Linolenoyl-Cholesterol, Cholesterol-Ester (18:2, Delta 9, 12), no gene assigned.
- 1-Linoleoyl-Cholesterol, Cholesterol-Ester (18:2, Delta 9, 12) [cytosol] <=> 1-Linoleoyl-Cholesterol, Cholesterol-Ester (18:2, Delta 9, 12) [lysosome]. Intracellular Transport of 1-Linoleoyl-Cholesterol, Cholesterol-Ester (18:2, Delta 9, 12), no gene assigned.
- 1-Vaccenoyl-Cholesterol, Cholesterol-Ester (18:1, Delta 11) [extracellular] <=> 1-Vaccenoyl-Cholesterol, Cholesterol-Ester (18:1, Delta 11) [cytosol]. Transport of 1-Vaccenoyl-Cholesterol, Cholesterol-Ester (18:1, Delta 11), no gene assigned.
- 1-Vaccenoyl-Cholesterol, Cholesterol-Ester (18:1, Delta 11) [cytosol] <=> 1-Vaccenoyl-Cholesterol, Cholesterol-Ester (18:1, Delta 11) [lysosome]. Intracellular Transport of 1-Vaccenoyl-Cholesterol, Cholesterol-Ester (18:1, Delta 11), no gene assigned.
- 1-Timnodnoyl-Cholesterol, Cholesterol-Ester (20:5, Delta 5,8,11,14,17) [extracellular] <=> 1-Timnodnoyl-Cholesterol, Cholesterol-Ester (20:5, Delta 5,8,11,14,17) [cytosol]. Transport of 1-Timnodnoyl-Cholesterol, Cholesterol-Ester (20:5, Delta 5, 8, 11, 14, 17), no gene assigned.
- 1-Timnodnoyl-Cholesterol, Cholesterol-Ester (20:5, Delta 5,8,11,14,17) [cytosol] <=> 1-Timnodnoyl-Cholesterol, Cholesterol-Ester (20:5, Delta 5,8,11,14,17) [lysosome]. Intracellular Transport of 1-Timnodnoyl-Cholesterol, Cholesterol-Ester (20:5, Delta 5, 8, 11, 14, 17), no gene assigned.
- Cholesteryl Arachidonate, Cholesterol-Ester (20:4, Delta 5,8,11,14) [extracellular] <=> Cholesteryl Arachidonate, Cholesterol-Ester (20:4, Delta 5,8,11,14) [cytosol]. Transport of Cholesteryl Arachidonate, Cholesterol-Ester (20:4, Delta 5, 8, 11, 14), no gene assigned.
- Cholesteryl Arachidonate, Cholesterol-Ester (20:4, Delta 5,8,11,14) [cytosol] <=> Cholesteryl Arachidonate, Cholesterol-Ester (20:4, Delta 5,8,11,14) [lysosome]. Intracellular Transport of Cholesteryl Arachidonate, Cholesterol-Ester (20:4, Delta 5, 8, 11, 14), no gene assigned.
- Cholesteryl Docosahexanoate, Cholesterol-Ester (22:6, Delta 4,7,10,13,16,19) [extracellular] <=> Cholesteryl Docosahexanoate, Cholesterol-Ester (22:6, Delta 4,7,10,13,16,19) [cytosol]. Transport of Cholesteryl Docosahexanoate, Cholesterol-Ester (22:6, Delta 4, 7, 10, 13, 16, 19), no gene assigned.
- Cholesteryl Docosahexanoate, Cholesterol-Ester (22:6, Delta 4,7,10,13,16,19) [cytosol] <=> Cholesteryl Docosahexanoate, Cholesterol-Ester (22:6, Delta 4,7,10,13,16,19) [lysosome]. Intracellular Transport of Cholesteryl Docosahexanoate, Cholesterol-Ester (22:6, Delta 4, 7, 10, 13, 16, 19), no gene assigned.
- glycogenin G4G4 [cytosol] <=> glycogenin G4G4 [extracellular]. Transport of Phosphorylase-Limit Dextrin, no gene assigned.
- 3alpha,7alpha-dihydroxy-5beta-cholestanate [cytosol] + ATP [cytosol] + H2O [cytosol] => ADP [cytosol] + H+ [cytosol] + Pi [cytosol] + 3alpha,7alpha-dihydroxy-5beta-cholestanate [extracellular]. Transport of 3Alpha, 7Alpha-Dihydroxy-5Beta-Cholestanate, Active Transport, encoded by ABCC3. PMID 19498215.
- 3alpha,7alpha,12alpha-trihydroxy-5beta-cholestanate [cytosol] + ATP [cytosol] + H2O [cytosol] => ADP [cytosol] + H+ [cytosol] + Pi [cytosol] + 3alpha,7alpha,12alpha-trihydroxy-5beta-cholestanate [extracellular]. Transport of 3Alpha, 7Alpha, 12Alpha-Trihydroxy-5Beta-Cholestanoate, Active Transport, encoded by ABCC3. PMID 19498215.
- 3alpha,7alpha,12alpha-trihydroxy-5beta-cholestanate [cytosol] + Na+ [cytosol] <=> Na+ [extracellular] + 3alpha,7alpha,12alpha-trihydroxy-5beta-cholestanate [extracellular]. Transport of 3Alpha, 7Alpha, 12Alpha-Trihydroxy-5Beta-Cholestanoate, Sodium Symport, encoded by SLC10A1. PMID 19498215.
- 5beta-cholestane-3alpha,7alpha,26-triol [cytosol] + ATP [cytosol] + H2O [cytosol] => ADP [cytosol] + H+ [cytosol] + Pi [cytosol] + 5beta-cholestane-3alpha,7alpha,26-triol [extracellular]. Transport of 5Beta-Cholestane-3Alpha, 7Alpha, 26-Triol, Active Transport, encoded by ABCC3. PMID 19498215.
- 7alpha-hydroxycholest-4-en-3-one [cytosol] + ATP [cytosol] + H2O [cytosol] => ADP [cytosol] + H+ [cytosol] + Pi [cytosol] + 7alpha-hydroxycholest-4-en-3-one [extracellular]. Transport of 7Alpha-Hydroxycholest-4-En-3-One, Active Transport, encoded by ABCC3. PMID 19498215.
- 7alpha,12alpha-dihydroxycholest-4-en-3-one [cytosol] + ATP [cytosol] + H2O [cytosol] => ADP [cytosol] + H+ [cytosol] + Pi [cytosol] + 7alpha,12alpha-dihydroxycholest-4-en-3-one [extracellular]. Transport of 7Alpha, 12Alpha-Dihydroxycholest-4-En-3-One, Active Transport, encoded by ABCC3. PMID 19498215.
- ATP [cytosol] + H2O [cytosol] + 7-Ketolithocholate [cytosol] => ADP [cytosol] + H+ [cytosol] + Pi [cytosol] + 7-Ketolithocholate [extracellular]. Transport of 7-Ketolithocholate, Active Transport, encoded by ABCC3. PMID 19498215.
- H+ [extracellular] + phenylpyruvate [extracellular] <=> H+ [cytosol] + phenylpyruvate [cytosol]. Transport of Phenylpyruvate via Proton Symport, encoded by SLC16A7 or SLC16A3 or SLC16A1. PMID 4418160.
- H+ [mitochondria] + phenylpyruvate [mitochondria] <=> H+ [cytosol] + phenylpyruvate [cytosol]. Transport of Phenylpyruvate via Proton Symport, Mitochondrial, encoded by MPC1 and MPC2. PMID 22883228, 25748677.
- 12(S)-HPETE [extracellular] => 12(S)-HPETE [cytosol]. Transport of 12-Hydroperoxyeicosa-5, 8, 10, 14-Tetraenoate, by Diffusion, no gene assigned. PMID 17494091, 17164132, 8593700.
- 15(S)-HPETE [extracellular] => 15(S)-HPETE [cytosol]. Transport of 15(S)-HPETE, Diffusion, no gene assigned. PMID 17494091, 17164132, 8593700.
- 1-alkyl-2-lysoglycerol-3-phosphocholine [cytosol] + ATP [cytosol] + H2O [cytosol] => 1-alkyl-2-lysoglycerol-3-phosphocholine [extracellular] + ADP [cytosol] + H+ [cytosol] + Pi [cytosol]. 1-Alkyl 2-Acylglycerol 3-Phosphocholine Transport (EC 3.6.3.44, 3.6.3.1), encoded by ATP8B1. PMID 9070263, 11355874, 25947375.
- ATP [cytosol] + H2O [cytosol] + 15(S)-HETrE [extracellular] => 15(S)-HETrE [cytosol] + ADP [cytosol] + H+ [cytosol] + Pi [cytosol]. Transport of 15-Hydroxy- (8Z, 11Z, 13E)-Eicosatrienoate, Active, encoded by SLC27A5 or SLC27A1 or SLC27A2 or SLC27A3 or SLC27A4. PMID 16868315, 17901542, 17495600.
- 14,15-DiHETE [extracellular] => 14,15-DiHETE [cytosol]. Transport of 14, 15-DIHETE, Diffusion, no gene assigned. PMID 17494091, 17164132, 8593700.
- 2-acetyl-1-alkyl-sn-glycero-3-phosphocholine [cytosol] + ATP [cytosol] + H2O [cytosol] => 2-acetyl-1-alkyl-sn-glycero-3-phosphocholine [extracellular] + ADP [cytosol] + H+ [cytosol] + Pi [cytosol]. Transport of 1-Alkyl 2-Acteylglycerol 3-Phosphocholine (EC 3.6.3.44, 3.6.3.1), encoded by ATP8B1. PMID 9070263, 11355874, 25947375.
- ATP [cytosol] + digalactosylceramidesulfate [cytosol] + H2O [cytosol] => ADP [cytosol] + digalactosylceramidesulfate [extracellular] + H+ [cytosol] + Pi [cytosol]. Extracellular Transport of Digalactosylceramidesulfate, Active Transport (EC 3.6.3.44), encoded by ABCC1.
- ATP [cytosol] + H2O [cytosol] + SM pool [cytosol] => ADP [cytosol] + H+ [cytosol] + Pi [cytosol] + SM pool [extracellular]. Extracellular Transport of Sphingomyeline, Active Transport (EC 3.6.3.44), encoded by ABCC1.
- 2-hydroxyphenylacetate [cytosol] + H+ [cytosol] <=> H+ [extracellular] + 2-hydroxyphenylacetate [extracellular]. 2-Hydroxyphenylacetate Proton Symport, Cytosol (EC 3.6.3.44), encoded by SLC16A1. PMID 15686408.
- H+ [extracellular] + 2-oxobutyrate [extracellular] <=> 2-oxobutyrate [cytosol] + H+ [cytosol]. Transport by Monocarboxylate Transporter-2 into Extracellular Space, encoded by SLC16A7. PMID 9786900.
- 2-oxobutyrate [cytosol] + H+ [cytosol] => 2-oxobutyrate [mitochondria] + H+ [mitochondria]. HMR_5348, encoded by SLC16A7 or SLC16A3 or SLC16A1 or SLC16A4 or SLC16A5. PMID 12107270, 12739169, 12829793, 17245649, 18375207, 8476015, 8557697, 9786900.
- 2-oxobutyrate [mitochondria] + H+ [inner mitochondria] => 2-oxobutyrate [cytosol] + H+ [mitochondria]. HMR_5349, encoded by SLC16A7 or SLC16A3 or SLC16A1 or SLC16A4 or SLC16A5. PMID 17603022, 6240978, 7876265.
- ATP [cytosol] + H2O [cytosol] + protoporphyrin [cytosol] => ADP [cytosol] + H+ [cytosol] + Pi [cytosol] + protoporphyrin [extracellular]. Transport by ABCg2 into Extracellular Space (EC 3.6.3.44), encoded by ABCG2. PMID 20705604.
- H+ [cytosol] + tyramine [cytosol] <=> H+ [extracellular] + tyramine [extracellular]. Tyraminium Proton Symport, Cytosol (EC 3.6.3.44), encoded by SLC29A4. PMID 16099839.
- tyramine [cytosol] <=> tyramine [extracellular]. Tyraminium Transport, Cytosol (EC 3.6.3.44), encoded by SLC22A3. PMID 16722235.
- H+ [cytosol] + tryptamine [cytosol] <=> H+ [extracellular] + tryptamine [extracellular]. Tryptaminium Transport, Cytosol, encoded by SLC29A4. PMID 16099839, 22396231.
- H+ [cytosol] + N-methylsalsolinol [cytosol] <=> H+ [extracellular] + N-methylsalsolinol [extracellular]. Transport by Pmat Transporter into Extracellular Space (EC 3.6.3.44), encoded by SLC29A4. PMID 26376205.
- Na+ [extracellular] + selenomethionine [extracellular] => Na+ [cytosol] + selenomethionine [cytosol]. Transport in via Sodium Symport into Extracellular Space, encoded by SLC38A1 or SLC38A2 or SLC22A5. PMID 2723818.
- selenomethionine [extracellular] <=> selenomethionine [cytosol]. Assumed Passive Diffusion into Extracellular Space, no gene assigned.
- 5(S)-HEPE [cytosol] + ATP [cytosol] + H2O [cytosol] => ADP [cytosol] + H+ [cytosol] + Pi [cytosol] + 5(S)-HEPE [extracellular]. Transport (ATP-Dependent) into Extracellular Space, encoded by ABCC1 or ABCC4. PMID 18353444, 23945567.
- 5,15-DiHETE [cytosol] + ATP [cytosol] + H2O [cytosol] => ADP [cytosol] + H+ [cytosol] + Pi [cytosol] + 5,15-DiHETE [extracellular]. Transport (ATP-Dependent) into Extracellular Space (EC 3.6.3.44), encoded by ABCC1 or ABCC4. PMID 18353444, 23945567.
- 15-deoxy-prostaglandin J2 [cytosol] + ATP [cytosol] + H2O [cytosol] => ADP [cytosol] + H+ [cytosol] + Pi [cytosol] + 15-deoxy-prostaglandin J2 [extracellular]. Transport (ATP-Dependent) into Extracellular Space, encoded by ABCC1 or ABCC4. PMID 12835412, 18353444.
- 11-dehydro-thromboxane B2 [cytosol] + ATP [cytosol] + H2O [cytosol] => ADP [cytosol] + H+ [cytosol] + Pi [cytosol] + 11-dehydro-thromboxane B2 [extracellular]. Transport (ATP-Dependent) into Extracellular Space (EC 3.6.3.44), encoded by ABCC1 or ABCC4. PMID 12835412, 18353444.
- quinonoid dihydrobiopterin [extracellular] <=> quinonoid dihydrobiopterin [cytosol]. Transport by Ent1/Ent2 into Extracellular Space, encoded by SLC29A1 or SLC29A2. PMID 20956085.
- ATP [cytosol] + H2O [cytosol] + sphingosine-1-phosphate [cytosol] => ADP [cytosol] + H+ [cytosol] + Pi [cytosol] + sphingosine-1-phosphate [extracellular]. Export Mediated by ATP Binding Cassette (ABC) Transporters (EC 3.6.3.44), encoded by ABCC1.

Subsystem: Transport reactions